Propanoate metabolism in Lactiplantibacillus plantarum IPLA88
Subsystem of Lactobacillus plantarum IPLA88 (Tjmoutinho/Lactobacillus), a genome-scale metabolic model of Lactiplantibacillus plantarum IPLA88. It holds 8 reactions and 13 genes.
The model file names no subsystems; reactions are grouped by the subsystem or pathway that their identifiers have in BiGG, VMH, KEGG or MetaCyc, so a group may be only a fragment of its pathway.

1. (S)-2-Methyl-3-oxopropanoyl-CoA:pyruvate carboxyltransferase (rxn00678_c), EC 2.1.3.1
   Pyruvate + D-methylmalonyl-CoA <-> Oxaloacetate + Propionyl-CoA  (cytosol)
   Genes: 1328309_._5_._peg_._1845

2. Malonyl-CoA:pyruvate carboxytransferase (rxn00258_c), EC 2.1.3.1
   Pyruvate + Malonyl-CoA <-> Acetyl-CoA + Oxaloacetate  (cytosol)
   Genes: 1328309_._5_._peg_._1845

3. propanoyl-CoA:formate C-propanoyltransferase (rxn04794_c), EC 2.3.1.-, 2.3.1.54
   CoA + 2-Oxobutyrate <-> Formate + Propionyl-CoA  (cytosol)
   Genes: 1328309_._5_._peg_._2502

4. propanoyl-CoA:phosphate propanoyltransferase (rxn00670_c), EC 2.3.1.-, 2.3.1.222, 2.3.1.8
   Phosphate + Propionyl-CoA <-> CoA + Propionyl phosphate  (cytosol)
   Genes: 1328309_._5_._peg_._497

5. ATP:propanoate phosphotransferase (rxn00985_c), EC 2.7.2.1, 2.7.2.15
   ATP + Propionate <-> ADP + Propionyl phosphate  (cytosol)
   Genes: 1328309_._5_._peg_._1453 or 1328309_._5_._peg_._2510 or 1328309_._5_._peg_._597

6. 3-oxopropanoate:NADP+ oxidoreductase (CoA-malonylating) (rxn00532_c), EC 1.2.1.-, 1.2.1.18, 1.2.1.75
   NADP + CoA + 3-Oxopropanoate <-> NADPH + H+ + Malonyl-CoA  (cytosol)
   Genes: 1328309_._5_._peg_._3123

7. Propane-1,3-diol:NAD+ 1-oxidoreductase (rxn01710_c), EC 1.1.1.1, 1.1.1.202
   NADH + H+ + Propanal <-> NAD + Optal  (cytosol)
   Genes: 1328309_._5_._peg_._2646

8. 2-Hydroxybutyrate:NAD+ oxidoreductase (rxn00741_c), EC 1.1.1.27
   NAD + 2-Hydroxybutyrate <-> NADH + H+ + 2-Oxobutyrate  (cytosol)
   Genes: 1328309_._5_._peg_._1488 or 1328309_._5_._peg_._1938 or 1328309_._5_._peg_._1971 or 1328309_._5_._peg_._2338 or 1328309_._5_._peg_._817